Lysine biosynthesis in an organism or community that the file does not name
Subsystem of PR_SR_Cellulose (itsamit/BovineGut), a genome-scale metabolic model of an organism or community that the file does not name. It holds 18 reactions and 9 genes.
The model file names no subsystems; reactions are grouped by the subsystem or pathway that their identifiers have in BiGG, VMH, KEGG or MetaCyc, so a group may be only a fragment of its pathway.

1. N6-Acetyl-LL-2,6-diaminoheptanedioate amidohydrolase, EC 3.5.1.47
   N-acetyl-LL-2,6-diaminopimelate + H2O <-> Acetate + LL-2,6-Diaminopimelate  (c0sr)
   Genes: fig|6666666.1104745.peg.1316

2. LL-2,6-Diaminoheptanedioate 2-epimerase, EC 5.1.1.7
   LL-2,6-Diaminopimelate <-> meso-2,6-Diaminopimelate  (c0sr)
   Genes: fig|6666666.1104745.peg.635

3. meso-2,6-diaminoheptanedioate:NADP+ oxidoreductase (deaminating), EC 1.4.1.16
   H2O + NADP + meso-2,6-Diaminopimelate <-> NADPH + NH3 + H+ + L-2-Amino-6-oxopimelate  (c0sr)
   Genes: fig|6666666.1104745.peg.2056

4. meso 2 6 diaminoheptanedioate carboxy lyase L lysine forming, EC 4.1.1.20
   H+ + meso-2,6-Diaminopimelate <-> CO2 + L-Lysine  (c0sr)
   Genes: fig|6666666.1104745.peg.2110

5. UDP N acetylmuramoyl L alanyl D glutamate L meso 2 6 diaminoheptanedioate gamma ligase ADP forming, EC 6.3.2.13
   ATP + UDP-N-acetylmuramoyl-L-alanyl-D-glutamate + meso-2,6-Diaminopimelate -> ADP + UDP-N-acetylmuramoyl-L-alanyl-D-gamma-glutamyl-meso-2-6-diaminopimelate + Phosphate + H+  (c0sr)
   Genes: unknown gene

6. UDP N acetylmuramoyl L alanyl D glutamyl meso 2 6 diaminoheptanedioate D alanyl D alanine ligaseADP forming, EC 6.3.2.10, 6.3.2.15
   UDP-N-acetylmuramoyl-L-alanyl-D-gamma-glutamyl-meso-2-6-diaminopimelate + Ala-Ala + ATP -> Phosphate + H+ + UDP-N-acetylmuramoyl-L-alanyl-D-glutamyl-6-carboxy-L-lysyl-D-alanyl- D-alanine + ADP  (c0sr)
   Genes: unknown gene

7. LL-2,6-diaminoheptanedioate:2-oxoglutarate aminotransferase, EC 2.6.1.83
   2-Oxoglutarate + LL-2,6-Diaminopimelate <-> H2O + L-Glutamate + H+ + tetrahydrodipicolinate  (c0sr)
   Genes: fig|6666666.1104745.peg.993

8. rxn03012, EC 3.5.99.-
   tetrahydrodipicolinate + H2O + H+ -> L-2-Amino-6-oxopimelate  (c0sr)
   Genes: unknown gene

9. 2,3,4,5-tetrahydrodipicolinate:NAD+ 4-oxidoreductase, EC 1.17.1.8
   H2O + NAD + tetrahydrodipicolinate <-> NADH + H+ + (2S,4S)-4-Hydroxy-2,3,4,5-tetrahydrodipicolinate  (c0sr)

10. L-aspartate-4-semialdehyde hydro-lyase [adding pyruvate and cyclizing; (2S,4S)-4-hydroxy-2,3,4,5-tetrahydrodipicolinate-forming], EC 4.3.3.7
   Pyruvate + L-Aspartate4-semialdehyde <-> (2S,4S)-4-Hydroxy-2,3,4,5-tetrahydrodipicolinate + H2O + H+  (c0sr)

11. LL-2,6-Diaminoheptanedioate 2-epimerase, EC 5.1.1.7
   LL-2,6-Diaminopimelate <-> meso-2,6-Diaminopimelate  (c0pr)
   Genes: fig|6666666.670881.peg.2059

12. meso-2,6-diaminoheptanedioate:NADP+ oxidoreductase (deaminating), EC 1.4.1.16
   H2O + NADP + meso-2,6-Diaminopimelate <-> NADPH + NH3 + H+ + L-2-Amino-6-oxopimelate  (c0pr)
   Genes: fig|6666666.670881.peg.2153

13. rxn03012, EC 3.5.99.-
   L-2-Amino-6-oxopimelate <-> tetrahydrodipicolinate + H2O + H+  (c0pr)
   Genes: unknown gene

14. meso 2 6 diaminoheptanedioate carboxy lyase L lysine forming, EC 4.1.1.20
   H+ + meso-2,6-Diaminopimelate <-> CO2 + L-Lysine  (c0pr)
   Genes: fig|6666666.670881.peg.487

15. UDP N acetylmuramoyl L alanyl D glutamate L meso 2 6 diaminoheptanedioate gamma ligase ADP forming, EC 6.3.2.13
   UDP-N-acetylmuramoyl-L-alanyl-D-glutamate + meso-2,6-Diaminopimelate + ATP -> UDP-N-acetylmuramoyl-L-alanyl-D-gamma-glutamyl-meso-2-6-diaminopimelate + Phosphate + H+ + ADP  (c0pr)
   Genes: unknown gene

16. UDP N acetylmuramoyl L alanyl D glutamyl meso 2 6 diaminoheptanedioate D alanyl D alanine ligaseADP forming, EC 6.3.2.10, 6.3.2.15
   UDP-N-acetylmuramoyl-L-alanyl-D-gamma-glutamyl-meso-2-6-diaminopimelate + Ala-Ala + ATP -> Phosphate + ADP + UDP-N-acetylmuramoyl-L-alanyl-D-glutamyl-6-carboxy-L-lysyl-D-alanyl- D-alanine + H+  (c0pr)
   Genes: unknown gene

17. LL-2,6-diaminoheptanedioate:2-oxoglutarate aminotransferase, EC 2.6.1.83
   2-Oxoglutarate + LL-2,6-Diaminopimelate -> H2O + L-Glutamate + H+ + tetrahydrodipicolinate  (c0pr)
   Genes: fig|6666666.670881.peg.2078

18. 2,3,4,5-Tetrahydrodipicolinate:NADP+ oxidoreductase, EC 1.3.1.26
   Dihydrodipicolinate + NADPH + H+ -> tetrahydrodipicolinate + NADP  (c0pr)
   Genes: unknown gene